One subsystem of Generated from BioCyc Pathway/Genome Database (streppneumo/isp), a genome-scale metabolic model of an organism or community that the file does not name: 5 reactions.
The model file names no subsystems; reactions are grouped by the subsystem or pathway that their identifiers have in BiGG, VMH, KEGG or MetaCyc, so a group may be only a fragment of its pathway.

1. 3,4-Dihydroxy-2-butanone 4-phosphate synthase
   D-ribulose 5-phosphate: C5H9O8P => H+: H + formate: CHO2 + 1-deoxy-L-glycero-tetrulose 4-phosphate: C4H7O6P  (CCO-CYTOSOL)

2. 6,7-Dimethyl-8-(1-D-ribityl)lumazine:6,7-dimethyl-8-(1-D-ribityl)
   5-amino-6-(D-ribitylamino)uracil: C9H16N4O6 + 1-deoxy-L-glycero-tetrulose 4-phosphate: C4H7O6P => H+: H + 6,7-dimethyl-8-(1-D-ribityl)lumazine: C13H17N4O6 + phosphate: HO4P + 2 H2O: H2O  (CCO-CYTOSOL)

3. 6,7-Dimethyl-8-(1-D-ribityl)lumazine:6,7-dimethyl-8-(1-D-ribityl)
   H+: H + 2 6,7-dimethyl-8-(1-D-ribityl)lumazine: C13H17N4O6 => 5-amino-6-(D-ribitylamino)uracil: C9H16N4O6 + riboflavin: C17H19N4O6  (CCO-CYTOSOL)

4. ATP:FMN adenylyltransferase
   FMN: C17H18N4O9P + ATP: C10H12N5O13P3 + H+: H => FAD: C27H30N9O15P2 + diphosphate: HO7P2  (CCO-CYTOSOL)

5. pyrimidine phosphatase
   5-amino-6-(5-phospho-D-ribitylamino)uracil: C9H15N4O9P + H2O: H2O => 5-amino-6-(D-ribitylamino)uracil: C9H16N4O6 + phosphate: HO4P  (CCO-CYTOSOL)

Subsystem: flavin biosynthesis II (archaea)